One subsystem of AGORA2 Salmonella enterica subsp enterica serovar Enteritidis str CDC 2010K 1010, a genome-scale metabolic model of Salmonella enterica subsp enterica serovar Enteritidis str CDC 2010K 1010, version 2.01: 19 reactions and 20 genes.

reaction | equation | compartment | EC | gene rule | PMID
D-Fructose 1-Phosphate D-Glyceraldehyde-3-Phosphate-Lyase | D-Fructose 1-phosphate <-> Dihydroxyacetone phosphate + D-Glyceraldehyde | cytosol | 4.1.2.13 | SEEE1010_RS35375 | -
L-fuculose 1-phosphate aldolase | L-Fuculose 1-phosphate <-> Dihydroxyacetone phosphate + (S)-lactaldehyde | cytosol | 4.1.2.17 | SEEE1010_RS35850 | -
Rhamnulose-1-phosphate aldolase | L-Rhamnulose 1-phosphate <-> Dihydroxyacetone phosphate + (S)-lactaldehyde | cytosol | 4.1.2.19 | SEEE1010_RS25300 | -
L-fucose isomerase | L-fucose <-> L-fuculose | cytosol | 5.3.1.25 | SEEE1010_RS35840 | -
L-fuculokinase | ATP + L-fuculose -> ADP + L-Fuculose 1-phosphate + H+ | cytosol | 2.7.1.51 | SEEE1010_RS35835 | -
Hexokinase (D-Mannose:ATP) | ATP + D-Mannose -> ADP + H+ + D-Mannose 6-phosphate | cytosol | 2.7.1.1, 2.7.1.7 | - | -
Mannose-6-Phosphate Isomerase | D-Mannose 6-phosphate <-> D-Fructose 6-phosphate | cytosol | 5.3.1.8 | SEEE1010_RS29660 or SEEE1010_RS29770 or SEEE1010_RS25430 or SEEE1010_RS32010 | -
mannitol-1-phosphate 5-dehydrogenase | D-Mannitol 1-phosphate + NAD+ <-> D-Fructose 6-phosphate + H+ + NADH | cytosol | 1.1.1.17 | SEEE1010_RS27265 | -
sorbitol-6-phosphate dehydrogenase | NAD+ + D-Sorbitol 6-phosphate <-> D-Fructose 6-phosphate + H+ + NADH | cytosol | 1.1.1.140 | SEEE1010_RS36550 | -
Phosphomannomutase | D-Mannose 1-phosphate <-> D-Mannose 6-phosphate | cytosol | 5.4.2.8 | SEEE1010_RS29665 or SEEE1010_RS29775 | -
Mannose-1-Phosphate Guanylyltransferase (GDP) | GDP + H+ + D-Mannose 1-phosphate -> GDP-alpha-D-mannose(2-) + phosphate | cytosol | 2.7.7.22 | SEEE1010_RS29770 or SEEE1010_RS29660 | -
GDP-D-Mannose Dehydratase | GDP-alpha-D-mannose(2-) -> GDP-4-dehydro-6-deoxy-alpha-D-mannose(2-) + H2O | cytosol | 4.2.1.47 | SEEE1010_RS29640 | -
GDP-L-Fucose Synthase | GDP-4-dehydro-6-deoxy-alpha-D-mannose(2-) + H+ + NADPH -> GDP-L-fucose(2-) + NADP+ | cytosol | 1.1.1.271 | SEEE1010_RS29645 | -
Alpha-galactosidase (EC 3.2.1.22) | H2O + mannotriose (beta-1,4) <-> D-Galactose + Melibiose | cytosol | 3.2.1.22 | SEEE1010_RS38610 | -
L-rhamnose isomerase | L-Rhamnose <-> L-Rhamnulose | cytosol | 5.3.1.14 | SEEE1010_RS25305 | -
rhamnulokinase | ATP + L-Rhamnulose -> ADP + H+ + L-Rhamnulose 1-phosphate | cytosol | 2.7.1.5 | SEEE1010_RS25310 | -
D-Sorbitol Dehydrogenase (D-Fructose Producing) | NAD+ + D-glucitol -> D-Fructose + H+ + NADH | cytosol | 1.1.1.14, 1.1.1.15 | - | -
Hexokinase (D-Fructose:ATP) | ATP + D-Fructose -> ADP + D-Fructose 6-phosphate + H+ | cytosol | 2.7.1.1, 2.7.1.4 | SEEE1010_RS25410 | -
xylose isomerase | D-glucose <-> D-Fructose | cytosol | 5.3.1.5 | SEEE1010_RS27140 | -

Genes: SEEE1010_RS35375, SEEE1010_RS35840, SEEE1010_RS35835, SEEE1010_RS35850, SEEE1010_RS29645, SEEE1010_RS29640, SEEE1010_RS25410, SEEE1010_RS27265, SEEE1010_RS29770, SEEE1010_RS29660, SEEE1010_RS25430, SEEE1010_RS32010, SEEE1010_RS38610, SEEE1010_RS29665, SEEE1010_RS29775, SEEE1010_RS25305, SEEE1010_RS25310, SEEE1010_RS25300, SEEE1010_RS36550, SEEE1010_RS27140

Subsystem: Fructose and mannose metabolism